Choline and Betaine Uptake and Betaine Biosynthesis in an organism or community that the file does not name
Subsystem of AAA028N15Balanced (celawson87/reverseEcology), a genome-scale metabolic model of an organism or community that the file does not name. It holds 8 reactions and 6 genes.

1. Sarcosine:oxygen oxidoreductase (demethylating), EC 1.5.3.1
   H2O + Sarcosine + O2 → Formaldehyde + H2O2 + Glycine  (cytoplasm)
   Genes: kb|g.236167.CDS.205 and kb|g.236167.CDS.203

2. Butyro-betaine ABC transport
   H2O [cytoplasm] + ATP [cytoplasm] + Butyro-betaine [extracellular] → H+ [cytoplasm] + Phosphate [cytoplasm] + ADP [cytoplasm] + Butyro-betaine [cytoplasm]
   Genes: unknown genes and kb|g.236167.CDS.200

3. Betaine-ABC transport, EC 3.A.1.12.-
   H2O [cytoplasm] + ATP [cytoplasm] + BET [extracellular] → H+ [cytoplasm] + Phosphate [cytoplasm] + ADP [cytoplasm] + BET [cytoplasm]
   Genes: kb|g.236167.CDS.199 or unknown genes and kb|g.236167.CDS.200)

4. Crotono-betaine ABC transport
   H2O [cytoplasm] + ATP [cytoplasm] + crotonobetaine [extracellular] → H+ [cytoplasm] + Phosphate [cytoplasm] + ADP [cytoplasm] + crotonobetaine [cytoplasm]
   Genes: unknown genes and kb|g.236167.CDS.200

5. arsenobetaine transport in via ABC system
   H2O [cytoplasm] + ATP [cytoplasm] + ARSENOBETAINE [extracellular] → H+ [cytoplasm] + Phosphate [cytoplasm] + ADP [cytoplasm] + ARSENOBETAINE [cytoplasm]
   Genes: unknown genes and kb|g.236167.CDS.200

6. choline dehydrogenase, EC 1.1.1.1
   NAD + Choline ⇌ H+ + NADH + Betaine aldehyde  (cytoplasm)
   Genes: kb|g.236167.CDS.208

7. p-cumic alcohol:NAD+ oxidoreductase, EC 1.2.1.8
   H2O + NAD + Betaine aldehyde → 2 H+ + NADH + BET  (cytoplasm)
   Genes: kb|g.236167.CDS.198

8. p-Cumic alcohol:NADP+ oxidoreductase, EC 1.2.1.8
   H2O + NADP + Betaine aldehyde → 2 H+ + NADPH + BET  (cytoplasm)
   Genes: kb|g.236167.CDS.198